One subsystem of GCA_000026225.1 (dienerlab/2026_strain_course), a genome-scale metabolic model of an organism or community that the file does not name: 4 reactions and 1 gene.

1. S-Adenosyl-L-methionine:uroporphyrin-III C-methyltransferase, EC 2.1.1.107
   2 S-Adenosyl-L-methionine + UroporphyrinogenIII ⇌ H+ + 2 S-Adenosyl-homocysteine + Precorrin 2  (cytosol)
   Genes: CU928158_2_3170
   KEGG R03194; MetaNetX MNXR105137

2. S-adenosyl-L-methionine:uroporphyrinogen-III C-methyltransferase, EC 2.1.1.107
   S-Adenosyl-L-methionine + UroporphyrinogenIII ⇌ H+ + S-Adenosyl-homocysteine + Precorrin 1  (cytosol)
   Genes: CU928158_2_3170
   KEGG R07237; MetaNetX MNXR110922

3. S-adenosyl-L-methionine:precorrin-1 C-methyltransferase, EC 2.1.1.107
   S-Adenosyl-L-methionine + Precorrin 1 ⇌ S-Adenosyl-homocysteine + Precorrin 2  (cytosol)
   Genes: CU928158_2_3170
   KEGG R07238; MetaNetX MNXR110923

4. S-Adenosyl-L-methionine:uroporphyrin-III C-methyltransferase, EC 1.3.1.76
   NAD + Precorrin 2 → 2 H+ + NADH + Sirohydrochlorin  (cytosol)
   Genes: CU928158_2_3170
   KEGG R03947; MetaNetX MNXR104373

Subsystem: cob(II)yrinate a,c-diamide biosynthesis I (early cobalt insertion)